One subsystem of LPL_RA2 (Devlin-Moyer/macaw), a genome-scale metabolic model of Lactiplantibacillus plantarum WCFS1: 3 reactions and 6 genes.

- Orthophosphate + D-Fructose 6-phosphate ⇌ H2O + Acetyl phosphate + D-Erythrose 4-phosphate in the system. D-fructose-6-phosphate D-erythrose-4-phosphate-lyase (adding phosphate; acetyl-phosphate-forming) (EC 4.1.2.22), encoded by lp_2659 or lp_3551.
- D-Fructose 6-phosphate + D-Glyceraldehyde 3-phosphate ⇌ D-Xylulose 5-phosphate + D-Erythrose 4-phosphate in the system. D-Fructose 6-phosphate:D-glyceraldehyde-3-phosphate glycolaldehyde transferase (EC 2.2.1.1), encoded by lp_3538 or lp_1083 or lp_3135.
- Sedoheptulose 1,7-bisphosphate ⇌ Glycerone phosphate + D-Erythrose 4-phosphate in the system. sedoheptulose 1,7-bisphosphate D-glyceraldehyde-3-phosphate-lyase (EC 4.1.2.13), encoded by lp_0330.

Subsystem: Carbon fixation in photosynthetic organisms